One subsystem of 2775506928_genes (wtscott31/megasphaera-mjr8396c-gem), a genome-scale metabolic model of an organism or community that the file does not name: 21 reactions and 6 genes.

1. Succinyl-CoA:acetyl-CoA C-acyltransferase, EC 2.3.1.16, 2.3.1.9
   CoA + 3-Oxoadipyl-CoA => Acetyl-CoA + Succinyl-CoA  (cytosol)
   Genes: 2776382512 or 2776382513

2. Acetyl-CoA:acetyl-CoA C-acetyltransferase, EC 2.3.1.16, 2.3.1.9
   2 Acetyl-CoA <=> CoA + Acetoacetyl-CoA  (cytosol)
   Genes: 2776382512 or 2776382513

3. acetyl-CoA:propanoyl-CoA 2-C-acetyltransferase, EC 2.3.1.16, 2.3.1.9
   Acetyl-CoA + Propionyl-CoA <=> CoA + 2-Methylacetoacetyl-CoA  (cytosol)
   Genes: 2776382512 or 2776382513

4. butanoyl-CoA:acetyl-CoA C-butanoyltransferase, EC 2.3.1.16, 2.3.1.9
   Acetyl-CoA + Butyryl-CoA <=> CoA + 3-Oxohexanoyl-CoA  (cytosol)
   Genes: 2776382512 or 2776382513

5. Octanoyl-CoA:acetyl-CoA C-acyltransferase, EC 2.3.1.16, 2.3.1.9
   Acetyl-CoA + Octanoyl-CoA <=> CoA + 3-Oxodecanoyl-CoA  (cytosol)
   Genes: 2776382512 or 2776382513

6. myristoyl-CoA:acetylCoA C-myristoyltransferase, EC 2.3.1.16, 2.3.1.9
   Acetyl-CoA + Myristoyl-CoA <=> CoA + 3-Oxopalmitoyl-CoA  (cytosol)
   Genes: 2776382512 or 2776382513

7. Decanoyl-CoA:acetyl-CoA C-acyltransferase, EC 2.3.1.16, 2.3.1.9
   Acetyl-CoA + Decanoyl-CoA <=> CoA + 3-Oxododecanoyl-CoA  (cytosol)
   Genes: 2776382512 or 2776382513

8. Hexanoyl-CoA:acetyl-CoA C-acyltransferase, EC 2.3.1.16, 2.3.1.9
   Acetyl-CoA + Hexanoyl-CoA <=> CoA + 3-Oxooctanoyl-CoA  (cytosol)
   Genes: 2776382512 or 2776382513

9. rxn03796, EC 2.3.1.16, 2.3.1.9
   CoA + Benzoyl acetyl-CoA <=> H+ + Acetyl-CoA + Benzoyl-CoA  (cytosol)
   Genes: 2776382512 or 2776382513

10. Acyl-CoA:acetyl-CoA C-acyltransferase, EC 2.3.1.16, 2.3.1.9
   Acetyl-CoA + Acyl-CoA <=> CoA + 3-Oxoacyl-CoA  (cytosol)
   Genes: 2776382512 or 2776382513

11. pyruvate ferredoxin oxidoreductase, EC 1.2.7.1
   H+ + CO2 + Acetyl-CoA + 2 Reducedferredoxin <=> Pyruvate + CoA + 2 Oxidizedferredoxin  (cytosol)
   Genes: HMPREF3201_00281 or HMPREF3201_00545 or HMPREF3201_01026 or HMPREF3201_02392

12. Lauroyl-CoA:acetyl-CoA C-acyltransferase, EC 2.3.1.16, 2.3.1.9
   Acetyl-CoA + Lauroyl-CoA <=> CoA + 3-Oxotetradecanoyl-CoA  (cytosol)
   Genes: 2776382512 or 2776382513

13. rxn07681, EC 2.3.1.16, 2.3.1.9
   Acetyl-CoA + OPC6-CoA <=> CoA + 3-Oxo-OPC8-CoA  (cytosol)
   Genes: 2776382512 or 2776382513

14. rxn07685, EC 2.3.1.16, 2.3.1.9
   Acetyl-CoA + OPC4-CoA <=> CoA + 3-Oxo-OPC6-CoA  (cytosol)
   Genes: 2776382512 or 2776382513

15. rxn07689, EC 2.3.1.16, 2.3.1.9
   Acetyl-CoA + (+)-7-Isojasmonic acid CoA <=> CoA + 3-Oxo-OPC4-CoA  (cytosol)
   Genes: 2776382512 or 2776382513

16. rxn07727, EC 2.3.1.16, 2.3.1.9
   Acetyl-CoA + (4Z,7Z,10Z,13Z,16Z,19Z)-Docosahexaenoyl-CoA <=> CoA + (6Z,9Z,12Z,15Z,18Z,21Z)-3-Oxotetracosahexa-6,9,12,15,18,21-enoyl-CoA  (cytosol)
   Genes: 2776382512 or 2776382513

17. rxn07743, EC 2.3.1.16, 2.3.1.9
   Acetyl-CoA + (4Z,7Z,10Z,13Z,16Z)-Docosapentaenoyl-CoA <=> CoA + (6Z,9Z,12Z,15Z,18Z)-3-Oxotetracosapenta-6,9,12,15,18-enoyl-CoA  (cytosol)
   Genes: 2776382512 or 2776382513

18. 7-methyl-3-oxo-6-octenoyl-CoA:acetyl-CoA C-acyltransferase, EC 2.3.1.16, 2.3.1.9
   CoA + 7-Methyl-3-oxo-6-octenoyl-CoA <=> Acetyl-CoA + 5-Methylhex-4-enoyl-CoA  (cytosol)
   Genes: 2776382512 or 2776382513

19. 3-methylcrotonyl-CoA:acetyl-CoA C-acyltransferase, EC 2.3.1.16, 2.3.1.9
   CoA + 5-Methyl-3-oxo-4-hexenoyl-CoA <=> H+ + Acetyl-CoA + Dimethylacryloyl-CoA  (cytosol)
   Genes: 2776382512 or 2776382513

20. acetyl-CoA C-acyltransferase, putative / 3-ketoacyl-CoA thiolase, putative, EC 2.3.1.16, 2.3.1.9
   CoA + 3alpha,7alpha-Dihydroxy-5beta-24-oxocholestanoyl-CoA => Propionyl-CoA + Chenodeoxyglycocholoyl-CoA  (cytosol)
   Genes: 2776382512 or 2776382513

21. 3-ketoacyl-CoA thiolase, EC 2.3.1.16, 2.3.1.9
   CoA + 3-Oxostearoyl-CoA => H+ + Acetyl-CoA + Palmitoyl-CoA  (cytosol)
   Genes: 2776382512 or 2776382513

Subsystem: isopropanol biosynthesis (engineered)